Path2Models BMID000000140840: Fructose and mannose metabolism
Organism: Helicobacter pylori (strain G27)
13 reactions and 15 genes.
The model assigns no subsystems; reactions are grouped by the KEGG pathway of their KEGG reaction, so a group may be only a fragment of its pathway. Arrows are two-way because the pipeline did not curate directions.

1. D-fructose-1,6-bisphosphate D-glyceraldehyde-3-phosphate-lyase (glycerone-phosphate-forming) (MNXR2184_i), EC 4.1.2.13
   D-fructofuranose 1,6-bisphosphate(4-) <-> D-glyceraldehyde 3-phosphate + glycerone phosphate  (intracellular)
   Genes: HPG27_161 or MetaCyc_GC38_168_MONOMER

2. D-glyceraldehyde-3-phosphate aldose-ketose-isomerase (MNXR5115_i), EC 5.3.1.1
   glycerone phosphate <-> D-glyceraldehyde 3-phosphate  (intracellular)
   Genes: HPG27_178 or MetaCyc_GC38_185_MONOMER

3. D-Fructose 1-phosphate D-glyceraldehyde-3-phosphate-lyase (MNXR2185_i), EC 4.1.2.13
   D-glyceraldehyde + glycerone phosphate <-> D-fructofuranose 1-phosphate(2-)  (intracellular)
   Genes: HPG27_161 or MetaCyc_GC38_168_MONOMER

4. L-Fuculose-1-phosphate lactaldehyde-lyase (MNXR2194_i), EC 4.1.2.17
   (S)-lactaldehyde + glycerone phosphate <-> L-fuculose 1-phosphate(2-)  (intracellular)
   Genes: HPG27_104

5. D-Fructose-1,6-bisphosphate 1-phosphohydrolase (MNXR39683_i), EC 3.1.3.11
   H2O + D-fructofuranose 1,6-bisphosphate(4-) <-> beta-D-fructofuranose 6-phosphate(2-) + phosphate  (intracellular)
   Genes: HPG27_1472 or MetaCyc_GC38_1515_MONOMER

6. ATP:D-fructose-6-phosphate 1-phosphotransferase (MNXR39694_i), EC 2.7.1.11
   H(+) + D-fructofuranose 1,6-bisphosphate(4-) + ADP <-> ATP + beta-D-fructofuranose 6-phosphate(2-)  (intracellular)
   Genes: HPG27_1472

7. diphosphate:D-fructose-6-phosphate 1-phosphotransferase (MNXR39690_i), EC 2.7.1.90
   H(+) + D-fructofuranose 1,6-bisphosphate(4-) + phosphate <-> diphosphate(3-) + beta-D-fructofuranose 6-phosphate(2-)  (intracellular)
   Genes: HPG27_1472

8. D-mannose-6-phosphate aldose-ketose-isomerase (MNXR35641_i), EC 5.3.1.8
   beta-D-fructofuranose 6-phosphate(2-) <-> D-mannopyranose 6-phosphate(2-)  (intracellular)
   Genes: MetaCyc_GC38_43_MONOMER

9. D-mannose 6-phosphate 1,6-phosphomutase (MNXR4351_i), EC 5.4.2.8
   alpha-D-mannose 1-phosphate(2-) <-> D-mannopyranose 6-phosphate(2-)  (intracellular)
   Genes: HPG27_1220 or MetaCyc_GC38_1259_MONOMER

10. GTP:alpha-D-mannose-1-phosphate guanylyltransferase (MNXR3412_i), EC 2.7.7.13
   H(+) + GTP + alpha-D-mannose 1-phosphate(2-) <-> diphosphate(3-) + GDP-alpha-D-mannose  (intracellular)
   Genes: HPG27_38 or MetaCyc_GC38_43_MONOMER

11. GDP-mannose 4,6-hydro-lyase (GDP-4-dehydro-6-deoxy-D-mannose-forming) (MNXR2783_i), EC 4.2.1.47
   H2O + GDP-4-dehydro-6-deoxy-alpha-D-mannose(2-) <-> GDP-alpha-D-mannose  (intracellular)
   Genes: HPG27_39 or MetaCyc_GC38_44_MONOMER

12. GDP:D-mannose-1-phosphate guanylyltransferase (MNXR55693_i), EC 2.7.7.22
   H(+) + GDP-alpha-D-mannose + phosphate <-> H(+) + GDP(2-) + alpha-D-mannose 1-phosphate(2-)  (intracellular)
   Genes: HPG27_38

13. GDP-L-fucose:NADP+ 4-oxidoreductase (3,5-epimerizing) (MNXR2597_i), EC 1.1.1.271
   H(+) + GDP-4-dehydro-6-deoxy-alpha-D-mannose(2-) + NADPH <-> GDP-beta-L-fucose(2-) + NADP(+)  (intracellular)
   Genes: HPG27_40 or MetaCyc_GC38_45_MONOMER